Organism: Homo sapiens
Category: Metabolic

Summary:
A triglyceride (TG, triacylglycerol, TAG, or triacylglyceride) is an ester derived from glycerol and three fatty acids. Triglycerides are the main constituents of body fat in humans and other animals, as well as vegetable fat. They are also present in the blood to enable the bidirectional transference of adipose fat and blood glucose from the liver, and are a major component of human skin oils. (Wikipedia) De novo biosynthesis of triglycerides is also known as the phosphatidic acid pathway, and it is mainly associated with the liver and adipose tissue. All membrane-localized enzymes are coloured dark green in the image. First, dihydroxyacetone phosphate (or glycerone phosphate) from glycolysis is used by the cytosolic enzyme glycerol-3-phosphate dehydrogenase [NAD(+)] to synthesize sn-glycerol 3-phosphate. Second, the mitochondrial outer membrane enzyme glycerol-3-phosphate acyltransferase esterifies an acyl-group to the sn-1 position of sn-glycerol 3-phosphate to form 1-acyl-sn-glycerol 3-phosphate (lysophosphatidic acid or LPA). The next three steps are localized to the endoplasmic reticulum membrane. The enzyme 1-acyl-sn-glycerol-3-phosphate acyltransferase converts LPA into phosphatidic acid (1,2-diacyl-sn-glycerol 3-phosphate) by esterifying an acyl-group to the sn-2 position of the glycerol backbone. Next, magnesium-dependent phosphatidate phosphatase catalyzes the conversion of phosphatidic acid into diacylglycerol. Last, the enzyme diacylglycerol O-acyltransferase synthesizes triacylglycerol from diacylglycerol and a fatty acyl-CoA.

Proteins:
Glycerol-3-phosphate acyltransferase 1, mitochondrial (GPAM, Q9HCL2); Glycerol-3-phosphate dehydrogenase [NAD(+)], cytoplasmic (GPD1, P21695); 1-acyl-sn-glycerol-3-phosphate acyltransferase alpha (AGPAT1, Q99943); Diacylglycerol O-acyltransferase 1 (DGAT1, O75907); Phosphatidate phosphatase LPIN1 (LPIN1, Q14693)

Metabolites:
Coenzyme A; DG(10:0/i-13:0/0:0); Decanoyl-CoA; Dihydroxyacetone phosphate; Glycerol 3-phosphate; Hydrogen Ion; Isononadecanoyl-CoA; Isotridecanoyl-CoA; LPA(10:0/0:0); NAD; NADH; PA(10:0/i-13:0); Phosphate; TG(10:0/i-13:0/i-19:0); Water

Steps:
1. NADH + Dihydroxyacetone phosphate + Hydrogen Ion => NAD + Glycerol 3-phosphate; catalysed by Glycerol-3-phosphate dehydrogenase [NAD(+)], cytoplasmic (GPD1)
2. Decanoyl-CoA + Glycerol 3-phosphate => Coenzyme A + LPA(10:0/0:0); catalysed by Glycerol-3-phosphate acyltransferase 1, mitochondrial (GPAM)
3. LPA(10:0/0:0) + Isotridecanoyl-CoA => Coenzyme A + PA(10:0/i-13:0); catalysed by 1-acyl-sn-glycerol-3-phosphate acyltransferase alpha (AGPAT1)
4. Water + PA(10:0/i-13:0) => DG(10:0/i-13:0/0:0) + Phosphate; catalysed by Phosphatidate phosphatase LPIN1 (LPIN1)
5. DG(10:0/i-13:0/0:0) + Isononadecanoyl-CoA => Coenzyme A + TG(10:0/i-13:0/i-19:0); catalysed by Diacylglycerol O-acyltransferase 1 (DGAT1)

Linked pathways:
Glycolysis via Dihydroxyacetone phosphate

References:
PMID 18238778, PMID 21873652, PMID 16214399, PMID 8944226, PMID 24549054, PMID 7772607, PMID 14702039, PMID 17974005

Pathway: De Novo Triacylglycerol Biosynthesis TG(10:0/i-13:0/i-19:0) (SMP0032115, PW033014)